AGORA2 Streptococcus mutans SA41: Lysine metabolism
Organism: Streptococcus mutans SA41
10 reactions and 11 genes.

1. Lysine biosynthesis AAA pathway 2/AcetylCoA to Lysine
   N2-Acetyl-L-aminoadipyl-delta-phosphate + Nicotinamide adenine dinucleotide phosphate - reduced -> N2-Acetyl-L-aminoadipate semialdehyde + Nicotinamide adenine dinucleotide phosphate + hydrogenphosphate  (cytosol)
   Genes: I6L88_RS04405 or SMU104_RS00465

2. N2-(D-1-carboxylethyl)-L-lysine:NADP+ oxidoreductase (L-lysine-forming)
   Water + Lysopine + Nicotinamide adenine dinucleotide phosphate <-> proton + L-lysine + Nicotinamide adenine dinucleotide phosphate - reduced + Pyruvate  (cytosol)
   Genes: WP_002263447.1 or SMU104_RS00360

3. 4-hydroxy-tetrahydrodipicolinate synthase
   L-Aspartate 4-semialdehyde + Pyruvate <-> 4-hydroxy-tetrahydrodipicolinate + Water + proton  (cytosol)
   Genes: 857103.3.1838.peg

4. 4-hydroxy-tetrahydrodipicolinate reductase
   4-hydroxy-tetrahydrodipicolinate + proton + Nicotinamide adenine dinucleotide - reduced <-> Water + Nicotinamide adenine dinucleotide + 2,3,4,5-Tetrahydrodipicolinate  (cytosol)
   Genes: 857103.3.201.peg

5. L,L-diaminopimelate aminotransferase (irreversible)
   L-glutamate + Water + proton + 2,3,4,5-Tetrahydrodipicolinate -> LL-2,6-Diaminoheptanedioate + 2-Oxoglutarate  (cytosol)
   Genes: 857103.3.1485.peg

6. diaminopimelate epimerase, EC 5.1.1.7
   LL-2,6-Diaminoheptanedioate <-> meso-2,6-Diaminoheptanedioate  (cytosol)
   Genes: I6L88_RS05240

7. Acetyl-L,L-diaminopimelate aminotransferase, EC 2.6.1.-
   2-Oxoglutarate + N6-Acetyl-LL-2,6-diaminoheptanedioate <-> N Acetyl L 2 amino 6 oxopimelate + L-glutamate  (cytosol)
   Genes: 857103.3.1379.peg

8. 2,3,4,5-Tetrahydrodipicolinate:NAD+ oxidoreductase
   Nicotinamide adenine dinucleotide + 2,3,4,5-Tetrahydrodipicolinate <-> 2,3-Dihydrodipicolinate + proton + Nicotinamide adenine dinucleotide - reduced  (cytosol)
   Genes: WP_002267343.1

9. dihydrodipicolinate reductase (NADPH), EC 1.3.1.26
   2,3-Dihydrodipicolinate + proton + Nicotinamide adenine dinucleotide phosphate - reduced -> Nicotinamide adenine dinucleotide phosphate + 2,3,4,5-Tetrahydrodipicolinate  (cytosol)
   Genes: WP_002267343.1

10. N-acetyl-L,L-diaminopimelate deacetylase irreversible
   Water + N6-Acetyl-LL-2,6-diaminoheptanedioate -> LL-2,6-Diaminoheptanedioate + Acetate  (cytosol)
   Genes: SMU104_RS02685